A KEGG organism pathway
Organism: Paenibacillus albus (Prokaryotes > Bacteria > Bacilli > Paenibacillus) (part 2 of 3)
The steps and any description are KEGG's general ones. This genome's genes are matched to them by orthology.

Reaction sequence 16:
5. Acetyl-CoA + Glyoxylate <=> (S)-Malate. (S)-Malate + CoA <=> Acetyl-CoA + H2O + Glyoxylate (R00472, EC 2.3.3.9). Catalysed by malate synthase: EJC50_19180.
6. (S)-Malate <=> Oxaloacetate. (S)-Malate + NAD+ <=> Oxaloacetate + NADH + H+ (R00342, EC 1.1.1.37). Catalysed by malate dehydrogenase: mdh (EJC50_11665).

Reaction sequence 17 (genes listed for only part of it):
1. Ammonia <=> L-Glutamine. ATP + L-Glutamate + Ammonia <=> ADP + Orthophosphate + L-Glutamine (R00253, EC 6.3.1.2). Catalysed by glutamine synthetase: glnA (EJC50_11280), EJC50_20205, glnA (EJC50_21575).
2. L-Glutamine <=> Carbamoyl phosphate. 2 ATP + L-Glutamine + HCO3- + H2O <=> 2 ADP + Orthophosphate + L-Glutamate + Carbamoyl phosphate (R00575, EC 6.3.5.5). Catalysed by carbamoyl-phosphate synthase large subunit: EJC50_01555, EJC50_13475; carbamoyl-phosphate synthase small subunit: EJC50_13470.
3. Carbamoyl phosphate <=> L-Citrulline. Carbamoyl phosphate + L-Ornithine <=> Orthophosphate + L-Citrulline (R01398, EC 2.1.3.3). Catalysed by ornithine carbamoyltransferase: argF (EJC50_01470), EJC50_17965.
4. L-Citrulline <=> N-(L-Arginino)succinate. ATP + L-Citrulline + L-Aspartate <=> AMP + Diphosphate + N-(L-Arginino)succinate (R01954, EC 6.3.4.5). Catalysed by argininosuccinate synthase: EJC50_01465.
5. N-(L-Arginino)succinate <=> L-Arginine. N-(L-Arginino)succinate <=> Fumarate + L-Arginine (R01086, EC 4.3.2.1). Catalysed by argininosuccinate lyase: argH (EJC50_01460).
6. L-Arginine <=> CO2 + Ammonia. Reaction R13308. No gene is listed for this step.

Reaction sequence 18:
1. Chorismate <=> Prephenate (R01715, EC 5.4.99.5). Catalysed by chorismate mutase: EJC50_16165; chorismate mutase: aroH (EJC50_14455); chorismate mutase: EJC50_23275.
2. Prephenate <=> Phenylpyruvate. Prephenate <=> Phenylpyruvate + H2O + CO2 (R01373, EC 4.2.1.51). Catalysed by prephenate dehydratase: pheA (EJC50_23255).
3. Phenylpyruvate <=> L-Phenylalanine. L-Phenylalanine + 2-Oxoglutarate <=> Phenylpyruvate + L-Glutamate (R00694, EC 2.6.1.9). Catalysed by histidinol-phosphate aminotransferase: EJC50_14490.

Reaction sequence 19 (genes listed for only part of it):
1. D-Glucose 1-phosphate <=> ADP-glucose. ATP + D-Glucose 1-phosphate <=> Diphosphate + ADP-glucose (R00948, EC 2.7.7.27). Catalysed by glucose-1-phosphate adenylyltransferase: glgD (EJC50_22435), EJC50_22440.
2. ADP-glucose <=> Amylose. ADP-glucose + Amylose <=> ADP + Amylose (R02421, EC 2.4.1.21). Catalysed by starch synthase: glgA (EJC50_22430).
3. Amylose <=> Starch (R02110, EC 2.4.1.18). Catalysed by 1,4-alpha-glucan branching enzyme: glgB (EJC50_22445); 1,4-alpha-glucan branching enzyme: EJC50_17265.
4. Starch <=> Maltodextrin. Reaction R11261. No gene is listed for this step.
5. Maltodextrin <=> 1-alpha-D-[(1->4)-alpha-D-Glucosyl](n-1)-alpha-D-glucopyranoside. Reaction R01824. No gene is listed for this step.
6. 1-alpha-D-[(1->4)-alpha-D-Glucosyl](n-1)-alpha-D-glucopyranoside <=> alpha,alpha-Trehalose. Reaction R11256. No gene is listed for this step.

Further reactions:
trans,trans-Farnesyl diphosphate <=> Presqualene diphosphate. 2 trans,trans-Farnesyl diphosphate <=> Diphosphate + Presqualene diphosphate (R00702, EC 2.5.1.21). Catalysed by farnesyl-diphosphate farnesyltransferase: EJC50_20545.
Presqualene diphosphate <=> Squalene. Presqualene diphosphate + NADPH + H+ <=> Diphosphate + Squalene + NADP+ (R02872, EC 2.5.1.21). Catalysed by farnesyl-diphosphate farnesyltransferase: EJC50_20545.
3-Oxo-OPC8-CoA <=> OPC6-CoA. OPC6-CoA + Acetyl-CoA <=> CoA + 3-Oxo-OPC8-CoA (R07891, EC 2.3.1.16). Catalysed by acetyl-CoA acyltransferase: EJC50_07065.
3-Oxo-OPC6-CoA <=> OPC4-CoA. OPC4-CoA + Acetyl-CoA <=> CoA + 3-Oxo-OPC6-CoA (R07895, EC 2.3.1.16). Catalysed by acetyl-CoA acyltransferase: EJC50_07065.
3-Oxo-OPC4-CoA <=> (+)-7-Isojasmonic acid CoA. (+)-7-Isojasmonic acid CoA + Acetyl-CoA <=> CoA + 3-Oxo-OPC4-CoA (R07899, EC 2.3.1.16). Catalysed by acetyl-CoA acyltransferase: EJC50_07065.
Acetyl-CoA <=> Acetoacetyl-CoA. 2 Acetyl-CoA <=> CoA + Acetoacetyl-CoA (R00238, EC 2.3.1.16, 2.3.1.9). Catalysed by acetyl-CoA C-acetyltransferase: EJC50_08500, EJC50_19560; acetyl-CoA acyltransferase: EJC50_07065.
trans-Anhydromevalonate 5-phosphate <=> Isopentenyl phosphate. trans-Anhydromevalonate 5-phosphate <=> Isopentenyl phosphate + CO2 (R12895, EC 4.1.1.126). Catalysed by flavin prenyltransferase: EJC50_14420.
2-Phosphoglycolate <=> Glycolate. 2-Phosphoglycolate + H2O <=> Glycolate + Orthophosphate (R01334, EC 3.1.3.18). Catalysed by phosphoglycolate phosphatase: EJC50_05920, EJC50_11545, EJC50_17975, EJC50_28900.
Glycolate + Oxygen <=> Glyoxylate + Hydrogen peroxide (R00475, EC 1.1.3.15). Catalysed by glycolate dehydrogenase FAD-linked subunit: glcD (EJC50_08905); glycolate dehydrogenase iron-sulfur subunit: EJC50_08910.
Hydrogen peroxide <=> Oxygen. 2 Hydrogen peroxide <=> Oxygen + 2 H2O (R00009, EC 1.11.1.6). Catalysed by catalase: EJC50_02825, EJC50_19120.
Glyoxylate + L-Glutamate <=> 2-Oxoglutarate + Glycine. Glycine + 2-Oxoglutarate <=> Glyoxylate + L-Glutamate (R00372, EC 2.6.1.-). Catalysed by 2-aminoadipate transaminase: EJC50_11305.
Glycine <=> L-Serine. 5,10-Methylenetetrahydrofolate + Glycine + H2O <=> Tetrahydrofolate + L-Serine (R00945, EC 2.1.2.1). Catalysed by glycine hydroxymethyltransferase: EJC50_02185.
Hydroxypyruvate <=> D-Glycerate. D-Glycerate + NAD+ <=> Hydroxypyruvate + NADH + H+ (R01388, EC 1.1.1.29). Catalysed by glycerate dehydrogenase: EJC50_14875.
Glycine <=> Ammonia. Glycine + Tetrahydrofolate + NAD+ <=> 5,10-Methylenetetrahydrofolate + Ammonia + CO2 + NADH + H+ (R01221, EC 1.4.1.27). Catalysed by glycine cleavage system P protein (glycine dehydrogenase) subunit 1: EJC50_20235; glycine cleavage system P protein (glycine dehydrogenase) subunit 2: EJC50_20240; dihydrolipoyl dehydrogenase: lpdA (EJC50_14020), lpdA (EJC50_18145), lpdA (EJC50_21400); glycine cleavage system T protein (aminomethyltransferase): gcvT (EJC50_20230); glycine cleavage system H protein: gcvH (EJC50_20225).
Demethylmenaquinol <=> Menaquinol. Demethylmenaquinol + S-Adenosyl-L-methionine <=> Menaquinol + S-Adenosyl-L-homocysteine (R09736, EC 2.1.1.163). Catalysed by demethylmenaquinone methyltransferase / 2-methoxy-6-polyprenyl-1,4-benzoquinol methylase: EJC50_14410.
4-Hydroxybenzoate + all-trans-Polyprenyl diphosphate <=> 4-Hydroxy-3-polyprenylbenzoate. all-trans-Polyprenyl diphosphate + 4-Hydroxybenzoate <=> 4-Hydroxy-3-polyprenylbenzoate + Diphosphate (R05000, EC 2.5.1.39). Catalysed by 4-hydroxybenzoate polyprenyltransferase: EJC50_14415.
4-Hydroxy-3-polyprenylbenzoate <=> 2-Polyprenylphenol. 2-Polyprenylphenol + CO2 <=> 4-Hydroxy-3-polyprenylbenzoate (R04985, EC 4.1.1.98). Catalysed by flavin prenyltransferase: EJC50_14420.
2-Methoxy-6-all-trans-polyprenyl-1,4-benzoquinol <=> 5-Methoxy-2-methyl-3-(all-trans-polyprenyl)benzene-1,4-diol. S-Adenosyl-L-methionine + 2-Methoxy-6-all-trans-polyprenyl-1,4-benzoquinol <=> S-Adenosyl-L-homocysteine + 5-Methoxy-2-methyl-3-(all-trans-polyprenyl)benzene-1,4-diol (R09737, EC 2.1.1.201). Catalysed by demethylmenaquinone methyltransferase / 2-methoxy-6-polyprenyl-1,4-benzoquinol methylase: EJC50_14410.
D-Fructose 6-phosphate <=> D-Mannose 6-phosphate. D-Mannose 6-phosphate <=> D-Fructose 6-phosphate (R00772, EC 5.3.1.8). Catalysed by mannose-6-phosphate isomerase: EJC50_27140.
D-Mannose 6-phosphate <=> D-Mannose 1-phosphate (R01818, EC 5.4.2.8). Catalysed by mannose-1-phosphate guanylyltransferase / phosphomannomutase: EJC50_17270.
D-Mannose 1-phosphate <=> GDP-mannose. GTP + D-Mannose 1-phosphate <=> Diphosphate + GDP-mannose (R00885, EC 2.7.7.13). Catalysed by mannose-1-phosphate guanylyltransferase: EJC50_01570, EJC50_09535; mannose-1-phosphate guanylyltransferase / phosphomannomutase: EJC50_17270.
GDP-mannose <=> GDP-L-galactose (R00889, EC 5.1.3.18). Catalysed by GDP-D-mannose 3', 5'-epimerase: EJC50_01565.
L-Galactose <=> L-Galactono-1,4-lactone. L-Galactose + NAD+ <=> L-Galactono-1,4-lactone + NADH + H+ (R07675, EC 1.1.1.122). Catalysed by D-threo-aldose 1-dehydrogenase: EJC50_26820.
Anthraniloyl-CoA <=> 2-Methylquinolin-4-ol. Anthraniloyl-CoA + 2 Malonyl-CoA <=> 2-Methylquinolin-4-ol + 3 CO2 + 3 CoA (R12049, EC 2.3.1.-). Catalysed by acyl carrier protein: acpP (EJC50_14980).
Indoleglycerol phosphate <=> Indole. Indoleglycerol phosphate <=> Indole + D-Glyceraldehyde 3-phosphate (R02340, EC 4.2.1.20). Catalysed by tryptophan synthase alpha chain: EJC50_14485; tryptophan synthase beta chain: trpB.
L-Methionine <=> S-Adenosyl-L-methionine. Orthophosphate + Diphosphate + S-Adenosyl-L-methionine <=> ATP + L-Methionine + H2O (R00177, EC 2.5.1.6). Catalysed by S-adenosylmethionine synthetase: EJC50_01780.
Fe-coproporphyrin III <=> Heme. Fe-coproporphyrin III + 2 Hydrogen peroxide <=> Heme + 2 CO2 + 4 H2O (R11522, EC 1.3.98.5). Catalysed by hydrogen peroxide-dependent heme synthase: EJC50_10970.
L-Arogenate <=> L-Phenylalanine. L-Arogenate <=> L-Phenylalanine + H2O + CO2 (R00691, EC 4.2.1.51). Catalysed by prephenate dehydratase: pheA.
4,4'-Diaponeurosporenic acid <=> Glucosyl-4,4'-diaponeurosporenoate (R07655, EC 2.4.1.-). Catalysed by 4,4'-diaponeurosporenoate glycosyltransferase: EJC50_05550.
trans,trans-Farnesyl diphosphate <=> di-trans,poly-cis-Undecaprenyl diphosphate. trans,trans-Farnesyl diphosphate + 8 Isopentenyl diphosphate <=> di-trans,poly-cis-Undecaprenyl diphosphate + 8 Diphosphate (R06447, EC 2.5.1.31). Catalysed by undecaprenyl diphosphate synthase: EJC50_15325.
trans,trans-Farnesyl diphosphate <=> all-trans-Heptaprenyl diphosphate. trans,trans-Farnesyl diphosphate + 4 Isopentenyl diphosphate <=> all-trans-Heptaprenyl diphosphate + 4 Diphosphate (R09247, EC 2.5.1.30). Catalysed by heptaprenyl diphosphate synthase component 1: EJC50_14405; heptaprenyl diphosphate synthase component 2: EJC50_14430.
Acyl-carrier protein + Malonyl-CoA <=> Malonyl-[acyl-carrier protein]. Malonyl-CoA + Acyl-carrier protein <=> CoA + Malonyl-[acyl-carrier protein] (R01626, EC 2.3.1.39). Catalysed by [acyl-carrier-protein] S-malonyltransferase: fabD (EJC50_14970).
Acetyl-CoA <=> Malonyl-CoA. ATP + Acetyl-CoA + HCO3- <=> ADP + Orthophosphate + Malonyl-CoA (R00742, EC 6.4.1.2). Catalysed by acetyl-CoA carboxylase, biotin carboxylase subunit: accC (EJC50_13920); acetyl-CoA carboxylase carboxyl transferase subunit alpha: EJC50_11620; acetyl-CoA carboxylase carboxyl transferase subunit beta: EJC50_11615; acetyl-CoA carboxylase biotin carboxyl carrier protein: accB (EJC50_13915).
Acetaldehyde <=> Acetate. Acetaldehyde + NAD+ + H2O <=> Acetate + NADH + H+ (R00710, EC 1.2.1.3). Catalysed by aldehyde dehydrogenase (NAD+): EJC50_17585.
Acetate <=> Acetyl-CoA. ATP + Acetate + CoA <=> AMP + Diphosphate + Acetyl-CoA (R00235, EC 6.2.1.1). Catalysed by acetyl-CoA synthetase: EJC50_17030, acsA (EJC50_22300).
Propanoyl-CoA + Acetyl-CoA <=> 2-Methylacetoacetyl-CoA. Propanoyl-CoA + Acetyl-CoA <=> CoA + 2-Methylacetoacetyl-CoA (R00927, EC 2.3.1.16). Catalysed by acetyl-CoA acyltransferase: EJC50_07065.
cis-beta-D-Glucosyl-2-hydroxycinnamate <=> cis-2-Hydroxycinnamate. cis-beta-D-Glucosyl-2-hydroxycinnamate + H2O <=> cis-2-Hydroxycinnamate + D-Glucose (R04998, EC 3.2.1.21). Catalysed by beta-glucosidase: bglX (EJC50_24755); beta-glucosidase: EJC50_28145.
Malonyl-CoA <=> Dodecanoyl-[acyl-carrier protein]. Malonyl-CoA + Acetyl-CoA <=> Dodecanoyl-[acyl-carrier protein] (R11671). Catalysed by 3-oxoacyl-[acyl-carrier protein] reductase: EJC50_10890, EJC50_12390, fabG (EJC50_14975), EJC50_15485, EJC50_17900, EJC50_17950, EJC50_19245, EJC50_24775; enoyl-[acyl-carrier protein] reductase I: fabI (EJC50_07310); [acyl-carrier-protein] S-malonyltransferase: fabD.
sn-Glycerol 1-phosphate <=> Heptaprenylglyceryl phosphate. sn-Glycerol 1-phosphate + all-trans-Heptaprenyl diphosphate <=> Heptaprenylglyceryl phosphate + Diphosphate (R12699, EC 2.5.1.-). Catalysed by heptaprenylglyceryl phosphate synthase: EJC50_01365.
Heptaprenylglycerol <=> Diacetylheptaprenylglycerol. Heptaprenylglycerol + 2 Acetyl-CoA <=> Diacetylheptaprenylglycerol + 2 CoA (R12701, EC 2.3.1.-). Catalysed by heptaprenylglycerol acetyltransferase: EJC50_05225.
Pyruvate <=> Phosphoenolpyruvate. ATP + Pyruvate <=> ADP + Phosphoenolpyruvate (R00200, EC 2.7.1.40). Catalysed by pyruvate kinase: pyk (EJC50_07115), pyk (EJC50_11625).
Pyruvate <=> Acetyl-CoA. Pyruvate + CoA + NAD+ <=> Acetyl-CoA + CO2 + NADH + H+ (R00209, EC 1.2.1.104). Catalysed by pyruvate dehydrogenase E1 component subunit beta: EJC50_21410; dihydrolipoyl dehydrogenase: lpdA; pyruvate dehydrogenase E2 component (dihydrolipoyllysine-residue acetyltransferase): EJC50_21405.
Pyruvate <=> Acetyl-CoA. 2 Reduced ferredoxin + Acetyl-CoA + CO2 + 2 H+ <=> 2 Oxidized ferredoxin + Pyruvate + CoA (R01196, EC 1.2.7.1, 1.2.7.11). Catalysed by pyruvate ferredoxin oxidoreductase alpha subunit: EJC50_21300; pyruvate ferredoxin oxidoreductase gamma subunit: EJC50_21305; 2-oxoglutarate/2-oxoacid ferredoxin oxidoreductase subunit alpha: EJC50_15555; 2-oxoglutarate/2-oxoacid ferredoxin oxidoreductase subunit beta: EJC50_15560.
4-Coumarate <=> 4-Hydroxystyrene. 4-Coumarate <=> 4-Hydroxystyrene + CO2 (R02952, EC 4.1.1.102). Catalysed by flavin prenyltransferase: EJC50_14420.
Dopamine <=> 3,4-Dihydroxyphenylacetaldehyde. Dopamine + H2O + Oxygen <=> 3,4-Dihydroxyphenylacetaldehyde + Ammonia + Hydrogen peroxide (R04300, EC 1.4.3.21, 1.4.3.4). Catalysed by monoamine oxidase: EJC50_24905; primary-amine oxidase: EJC50_22495.
L-Tyrosine <=> 3-(4-Hydroxyphenyl)pyruvate. L-Tyrosine + 2-Oxoglutarate <=> 3-(4-Hydroxyphenyl)pyruvate + L-Glutamate (R00734, EC 2.6.1.9). Catalysed by histidinol-phosphate aminotransferase: EJC50_14490.
Dimethylallyl diphosphate <=> tRNA containing 6-isopentenyladenosine. Dimethylallyl diphosphate + tRNA adenine <=> Diphosphate + tRNA containing 6-isopentenyladenosine (R01122, EC 2.5.1.75). Catalysed by tRNA dimethylallyltransferase: miaA (EJC50_21625).
Dimethylallyl diphosphate <=> 1-Hydroxy-2-methyl-2-butenyl 4-diphosphate. Dimethylallyl diphosphate + 2 Oxidized ferredoxin + H2O <=> 1-Hydroxy-2-methyl-2-butenyl 4-diphosphate + 2 Reduced ferredoxin + 2 H+ (R08210, EC 1.17.7.4). Catalysed by 4-hydroxy-3-methylbut-2-en-1-yl diphosphate reductase: EJC50_11265.
Chorismate <=> 3-[(1-Carboxyvinyl)oxy]benzoate. Chorismate <=> 3-[(1-Carboxyvinyl)oxy]benzoate + H2O (R10666, EC 4.2.1.151). Catalysed by chorismate dehydratase: EJC50_14425.
3-[(1-Carboxyvinyl)oxy]benzoate <=> 6-Amino-6-deoxyfutalosine. S-Adenosyl-L-methionine + 3-[(1-Carboxyvinyl)oxy]benzoate + H2O <=> 6-Amino-6-deoxyfutalosine + L-Methionine + HCO3- (R10667, EC 2.5.1.120). Catalysed by aminodeoxyfutalosine synthase: mqnE (EJC50_10910).
Dehypoxanthine futalosine <=> Cyclic dehypoxanthine futalosine. Dehypoxanthine futalosine + S-Adenosyl-L-methionine <=> Cyclic dehypoxanthine futalosine + 5'-Deoxyadenosine + L-Methionine (R08588, EC 1.21.98.1). Catalysed by cyclic dehypoxanthinyl futalosine synthase: mqnC (EJC50_11190).
Cyclic dehypoxanthine futalosine <=> 1,4-Dihydroxy-6-naphthoate. Cyclic dehypoxanthine futalosine <=> 1,4-Dihydroxy-6-naphthoate + Glycerone (R08589, EC 4.1.99.29). Catalysed by 5,8-dihydroxy-2-naphthoate synthase: EJC50_02705.
Menaquinone <=> Menaquinol. Menaquinone + H+ + NADH <=> Menaquinol + NAD+ (R02964, EC 1.6.5.2). Catalysed by NAD(P)H dehydrogenase (quinone): EJC50_11345; NAD(P)H dehydrogenase (quinone): EJC50_28245; NAD(P)H dehydrogenase (quinone): EJC50_02990.
Futalosine <=> Dehypoxanthine futalosine. Futalosine + H2O <=> Dehypoxanthine futalosine + Hypoxanthine (R08587, EC 3.2.2.26). Catalysed by futalosine hydrolase: EJC50_02700.
Phylloquinol <=> Phylloquinone. Phylloquinone + NADH + H+ <=> Phylloquinol + NAD+ (R03816, EC 1.6.5.2). Catalysed by NAD(P)H dehydrogenase (quinone): EJC50_11345; NAD(P)H dehydrogenase (quinone): EJC50_28245; NAD(P)H dehydrogenase (quinone): EJC50_02990.
Diacetyl <=> (S)-Acetoin. Diacetyl + NADH + H+ <=> (S)-Acetoin + NAD+ (R09078, EC 1.1.1.304). Catalysed by meso-butanediol dehydrogenase / (S,S)-butanediol dehydrogenase / diacetyl reductase: EJC50_00190.
2-Oxoglutarate <=> Succinyl-CoA. 2 Reduced ferredoxin + Succinyl-CoA + CO2 + 2 H+ <=> 2 Oxidized ferredoxin + 2-Oxoglutarate + CoA (R01197, EC 1.2.7.11, 1.2.7.3). Catalysed by 2-oxoglutarate/2-oxoacid ferredoxin oxidoreductase subunit alpha: EJC50_15555; 2-oxoglutarate/2-oxoacid ferredoxin oxidoreductase subunit beta: EJC50_15560.
2-Oxoglutarate <=> Succinyl-CoA. 2-Oxoglutarate + CoA + NAD+ <=> Succinyl-CoA + CO2 + NADH + H+ (R08549, EC 1.2.1.105). Catalysed by 2-oxoglutarate dehydrogenase E1 component: EJC50_21140; dihydrolipoyl dehydrogenase: lpdA; 2-oxoglutarate dehydrogenase E2 component (dihydrolipoamide succinyltransferase): odhB (EJC50_21135).
L-Glutamate <=> 2-Oxoglutarate. 2 L-Glutamate + NADP+ <=> L-Glutamine + 2-Oxoglutarate + NADPH + H+ (R00114, EC 1.4.1.13). Catalysed by glutamate synthase (NADPH) large chain: EJC50_10325; glutamate synthase (NADPH) small chain: EJC50_21380.
L-Glutamate <=> L-Glutamyl 5-phosphate. ATP + L-Glutamate <=> ADP + L-Glutamyl 5-phosphate (R00239, EC 2.7.2.11). Catalysed by glutamate 5-kinase: EJC50_22010.
L-Glutamate <=> N-Acetyl-L-glutamate. Acetyl-CoA + L-Glutamate <=> CoA + N-Acetyl-L-glutamate (R00259, EC 2.3.1.1). Catalysed by amino-acid N-acetyltransferase: EJC50_12780, EJC50_20110; glutamate N-acetyltransferase / amino-acid N-acetyltransferase: argJ (EJC50_01485); N-acetylglutamate synthase: EJC50_07025.
N-Acetyl-L-glutamate <=> N-Acetyl-L-glutamate 5-phosphate. ATP + N-Acetyl-L-glutamate <=> ADP + N-Acetyl-L-glutamate 5-phosphate (R02649, EC 2.7.2.8). Catalysed by acetylglutamate kinase: argB (EJC50_01480).
Uroporphyrinogen I <=> Coproporphyrinogen I. Uroporphyrinogen I <=> Coproporphyrinogen I + 4 CO2 (R04972, EC 4.1.1.37). Catalysed by uroporphyrinogen decarboxylase: hemE.
Coproporphyrinogen III <=> Coproporphyrin III. Coproporphyrinogen III + 3 Oxygen <=> Coproporphyrin III + 3 Hydrogen peroxide (R04178, EC 1.3.3.15). Catalysed by protoporphyrinogen/coproporphyrinogen III oxidase: hemG.
Heme <=> Heme O. Heme + H2O + trans,trans-Farnesyl diphosphate <=> Heme O + Diphosphate (R07411, EC 2.5.1.141). Catalysed by heme o synthase: EJC50_10805.
Heme <=> Biliverdin-IX-delta. Heme + 3 Reduced acceptor + 3 Oxygen <=> Biliverdin-IX-delta + CO + Fe2+ + 3 Acceptor + 3 H2O (R11816, EC 1.14.99.58). Catalysed by heme oxygenase (biliverdin-IX-beta and delta-forming): EJC50_04880.
3-Phospho-D-glycerate <=> 3-Phospho-D-glyceroyl phosphate. ATP + 3-Phospho-D-glycerate <=> ADP + 3-Phospho-D-glyceroyl phosphate (R01512, EC 2.7.2.3). Catalysed by phosphoglycerate kinase: EJC50_05340.
3-Phospho-D-glycerate <=> 3-Phosphonooxypyruvate. 3-Phospho-D-glycerate + NAD+ <=> 3-Phosphonooxypyruvate + NADH + H+ (R01513, EC 1.1.1.95). Catalysed by D-3-phosphoglycerate dehydrogenase / 2-oxoglutarate reductase: EJC50_14245, EJC50_18140.
L-Serine <=> Pyruvate. L-Serine <=> Pyruvate + Ammonia (R00220, EC 4.3.1.17, 4.3.1.19). Catalysed by L-serine dehydratase: sdaAA (EJC50_10625), sdaAB (EJC50_10630); threonine dehydratase: ilvA (EJC50_07005).
L-Serine <=> O-Phospho-L-serine. O-Phospho-L-serine + H2O <=> L-Serine + Orthophosphate (R00582, EC 3.1.3.3). Catalysed by phosphoserine phosphatase: EJC50_21540.
O-Phospho-L-serine <=> 3-Phosphonooxypyruvate. O-Phospho-L-serine + 2-Oxoglutarate <=> 3-Phosphonooxypyruvate + L-Glutamate (R04173, EC 2.6.1.52). Catalysed by phosphoserine aminotransferase: serC (EJC50_11285).
L-Cystathionine <=> L-Homocysteine. L-Cystathionine + H2O <=> L-Homocysteine + Ammonia + Pyruvate (R01286, EC 4.4.1.13). Catalysed by cysteine-S-conjugate beta-lyase: EJC50_11185; cysteine-S-conjugate beta-lyase: EJC50_17000, EJC50_21095.
L-Homocysteine <=> L-Methionine. 5-Methyltetrahydrofolate + L-Homocysteine <=> Tetrahydrofolate + L-Methionine (R00946, EC 2.1.1.13). Catalysed by 5-methyltetrahydrofolate--homocysteine methyltransferase: metH (EJC50_21530); methionine synthase / methylenetetrahydrofolate reductase (NADH): EJC50_22155.
2-(2'-Methylthio)ethylmalic acid <=> 3-(2'-Methylthio)ethylmalic acid (R08620, EC 4.2.1.170). Catalysed by 3-isopropylmalate/(R)-2-methylmalate dehydratase large subunit: leuC.
2-Oxo-5-methylthiopentanoic acid <=> Homomethionine. 2-Oxo-5-methylthiopentanoic acid + L-Amino acid <=> Homomethionine + 2-Oxo acid (R08622, EC 2.6.1.-). Catalysed by branched-chain amino acid aminotransferase: EJC50_04765, ilvE.
L-Homocysteine <=> L-Methionine. 5-Methyltetrahydropteroyltri-L-glutamate + L-Homocysteine <=> Tetrahydropteroyltri-L-glutamate + L-Methionine (R04405, EC 2.1.1.14). Catalysed by 5-methyltetrahydropteroyltriglutamate--homocysteine methyltransferase: metE (EJC50_09070).
L-Homocysteine <=> L-Methionine. S-Methyl-L-methionine + L-Homocysteine <=> 2 L-Methionine (R11063, EC 2.1.1.10). Catalysed by homocysteine S-methyltransferase: EJC50_06375.
D-Glycerate <=> 2-Phospho-D-glycerate. D-Glycerate + ATP <=> 2-Phospho-D-glycerate + ADP (R08572, EC 2.7.1.165). Catalysed by glycerate 2-kinase: EJC50_29800.
2-Phospho-D-glycerate <=> Phosphoenolpyruvate. 2-Phospho-D-glycerate <=> Phosphoenolpyruvate + H2O (R00658, EC 4.2.1.11). Catalysed by enolase 1/2/3: EJC50_05355.
2-Phospho-D-glycerate <=> 3-Phospho-D-glycerate (R01518, EC 5.4.2.11, 5.4.2.12). Catalysed by 2,3-bisphosphoglycerate-dependent phosphoglycerate mutase: EJC50_07020, EJC50_20385, EJC50_25270; 2,3-bisphosphoglycerate-independent phosphoglycerate mutase: EJC50_05350; 2,3-bisphosphoglycerate-dependent phosphoglycerate mutase: EJC50_14510, EJC50_16190.
Ammonia <=> L-Glutamine. L-Glutamine + H2O <=> L-Glutamate + Ammonia (R00256, EC 3.5.1.2, 6.3.5.5). Catalysed by glutaminase: glsA (EJC50_25960); carbamoyl-phosphate synthase large subunit: EJC50_01555, EJC50_13475; carbamoyl-phosphate synthase small subunit: EJC50_13470; phosphoribosylformylglycinamidine synthase subunit PurQ / glutaminase: purQ (EJC50_07460).
L-Proline <=> (S)-1-Pyrroline-5-carboxylate. L-Proline + NAD+ <=> (S)-1-Pyrroline-5-carboxylate + NADH + H+ (R01248, EC 1.5.1.2). Catalysed by pyrroline-5-carboxylate reductase: EJC50_22020.
L-Proline <=> (S)-1-Pyrroline-5-carboxylate. L-Proline + NADP+ <=> (S)-1-Pyrroline-5-carboxylate + NADPH + H+ (R01251, EC 1.5.1.2). Catalysed by pyrroline-5-carboxylate reductase: EJC50_22020.
L-Proline <=> (S)-1-Pyrroline-5-carboxylate. L-Proline + Quinone <=> (S)-1-Pyrroline-5-carboxylate + Hydroquinone (R01253, EC 1.5.5.2). Catalysed by proline dehydrogenase: EJC50_20830.
ATP + Glycerol <=> ADP + sn-Glycerol 3-phosphate (R00847, EC 2.7.1.30). Catalysed by glycerol kinase: glpK (EJC50_06835), glpK (EJC50_12165).
Links D-Glyceraldehyde and D-Glycerate. D-Glyceraldehyde + NAD+ + H2O <=> D-Glycerate + NADH + H+ (R01752, EC 1.2.1.3). Catalysed by aldehyde dehydrogenase (NAD+): EJC50_17585.
Links Triacylglycerol and 1,2-Diacyl-sn-glycerol. Triacylglycerol + H2O <=> 1,2-Diacyl-sn-glycerol + Fatty acid (R02250, EC 3.1.1.3). Catalysed by triacylglycerol lipase: EJC50_08610.
CDP-diacylglycerol <=> Phosphatidylserine. CDP-diacylglycerol + L-Serine <=> CMP + Phosphatidylserine (R01800, EC 2.7.8.8). Catalysed by CDP-diacylglycerol---serine O-phosphatidyltransferase: pssA (EJC50_01295).
Phosphatidylserine <=> Phosphatidylethanolamine. Phosphatidylserine <=> Phosphatidylethanolamine + CO2 (R02055, EC 4.1.1.65). Catalysed by phosphatidylserine decarboxylase: psd (EJC50_26260).
Phosphatidate <=> CDP-diacylglycerol. CTP + Phosphatidate <=> Diphosphate + CDP-diacylglycerol (R01799, EC 2.7.7.41). Catalysed by phosphatidate cytidylyltransferase: EJC50_15330.
Phosphatidate <=> 1-Acyl-sn-glycerol 3-phosphate. Phosphatidate + CoA <=> 1-Acyl-sn-glycerol 3-phosphate + Acyl-CoA (R02241, EC 2.3.1.51). Catalysed by 1-acyl-sn-glycerol-3-phosphate acyltransferase: EJC50_14315.
1,2-Diacyl-sn-glycerol <=> Phosphatidate. ATP + 1,2-Diacyl-sn-glycerol <=> ADP + Phosphatidate (R02240, EC 2.7.1.107). Catalysed by diacylglycerol kinase (ATP): EJC50_07560.
ADP <=> ATP. ATP + NDP <=> ADP + Nucleoside triphosphate (R00331, EC 2.7.4.6). Catalysed by nucleoside-diphosphate kinase: EJC50_14435, EJC50_27425.

This pathway is Biosynthesis of secondary metabolites - Paenibacillus albus.
KEGG pathway palb01110
